AGORA2 Salmonella enterica subsp enterica serovar Agona str 26 F 98: Unassigned
Organism: Salmonella enterica subsp enterica serovar Agona str 26 F 98
6 reactions and 13 genes.

1. Oxaloacetate Decarboxylase (OAADC), EC 1.1.1.38, 1.1.1.40, 4.1.1.-, 4.1.1.3
   H+ + Oxaloacetate => CO2 + Pyruvate  (cytosol)
   Genes: SA26_RS21085 or SA26_RS13700 or SA26_RS20280

2. Propanoate:CoA ligase (AMP-forming) irreversible (r0318i)
   ATP + H+ + Propionate => Propinol adenylate + Diphosphate  (cytosol)
   Genes: SA26_RS21030 or WP_000083877.1

3. Propinol Adenylate:Coa Ligase (AMP-Forming) Ec:6.2.1.17 Ec:6.2.1.1 (r0220)
   Propinol adenylate + CoA <=> AMP + H+ + Propanoyl-CoA  (cytosol)
   Genes: SA26_RS21030 or WP_000083877.1

4. ATP:(R)-Glycerate 3-Phosphotransferase Ec:2.7.1.31 (r0339)
   ATP + D-glycerate => 3-Phospho-D-glycerate + ADP + H+  (cytosol)
   Genes: (WP_000706487.1 or SA26_RS04760 or SA26_RS14110 or WP_000706331.1 or SA26_RS19515) or (SA26_RS26880 or SA26_RS27290)

5. Isocitrate:NADP+ Oxidoreductase (Decarboxylating) Ec:1.1.1.42 (r0422)
   Isocitrate + NADP+ <=> oxalatosuccinate(3-) + H+ + NADPH  (cytosol)
   Genes: SA26_RS10535

6. Oxalosuccinate:NADP+ Oxidoreductase (Decarboxylating) Ec:1.1.1.42 (r0082)
   oxalatosuccinate(3-) + H+ => 2-Oxoglutarate + CO2  (cytosol)
   Genes: SA26_RS10535

Genes: SA26_RS21085, SA26_RS13700, SA26_RS20280, SA26_RS10535, SA26_RS21030, WP_000083877.1, WP_000706487.1, SA26_RS04760, SA26_RS14110, WP_000706331.1, SA26_RS19515, SA26_RS26880, SA26_RS27290